2702.518 (emmamglass/bacterialvaginosis_interactions): Drug metabolism - other enzymes
Organism: Gardnerella vaginalis
6 reactions and 5 genes.
The model file names no subsystems; reactions are grouped by the subsystem or pathway that their identifiers have in BiGG, VMH, KEGG or MetaCyc, so a group may be only a fragment of its pathway.
Gene identifiers with a prefix, such as gvg:HMPREF0421_20441, appear to be sequence matches in KEGG and can belong to other species.

1. 6-Methylthiopurine 5'-Monophosphate Ribonucleotide:Diphosphate Phospho-D-Ribosyltransferase (rxn11766_c), EC 2.4.2.8
   6-Methylmercaptopurine + PRPP <-> 6-Methylthioinosine-5'-monophosphate + PPi + H+  (cytosol)
   Genes: gvg:HMPREF0421_20441

2. 6-Thioinosine 5'-Monophosphate:Diphosphate Phospho-D-Ribosyltransferase (rxn11765_c), EC 2.4.2.8
   Mercaptopurine + PRPP <-> 6-Thioinosine 5'-monophosphate + PPi + H+  (cytosol)
   Genes: gvg:HMPREF0421_20441

3. 6-thioinosine 5'-monophosphate:NAD+ oxidoreductase (rxn11768_c), EC 1.1.1.205
   6-Thioinosine 5'-monophosphate + H2O + NAD <-> 6-Thioxanthine 5'-monophosphate + NADH + H+  (cytosol)
   Genes: gvh:HMPREF9231_0768 or gvg:HMPREF0421_20943

4. 6-Thioxanthine 5'-Monophosphate:L-Glutamine Amido-Ligase (Amp-Forming) (rxn11772_c), EC 6.3.5.2
   H2O + ATP + L-Glutamine + 6-Thioxanthine 5'-monophosphate <-> 6-Thioguanosine monophosphate + PPi + AMP + L-Glutamate + 3 H+  (cytosol)
   Genes: gvg:HMPREF0421_20578

5. 6-Thioguanosine Monophosphate:Diphosphate Phospho-D-Ribosyltransferase (rxn11773_c), EC 2.4.2.8
   Thioguanine + PRPP <-> PPi + H+ + 6-Thioguanosine monophosphate  (cytosol)
   Genes: gvg:HMPREF0421_20441

6. 5-fluorouridine:phosphate alpha-D-ribosyltransferase (rxn11757_c), EC 2.4.2.3
   5-FU + Ribose 1-phosphate -> 5-Fluorouridine + Phosphate  (cytosol)
   Genes: psyt:DSAG12_03462

Genes: gvh:HMPREF9231_0768, gvg:HMPREF0421_20943, gvg:HMPREF0421_20578, gvg:HMPREF0421_20441, psyt:DSAG12_03462